G group1 in Yarrowia lipolytica CLIB122 (part 8 of 8)
Subsystem of Model Exported from COBRA Toolbox (Ampholyt/ppa-yli-comparison), a genome-scale metabolic model of Yarrowia lipolytica CLIB122. It holds 2008 reactions and 899 genes.

- L-sorbose (s_0948) ⇌ L-sorbose (s_0947) in the cytoplasm. L-sorbose transport, no gene assigned.
- L-valine (s_0961) ⇌ L-valine (s_0960) in the cytoplasm. L-valine transport, encoded by YALI0B16522g or YALI0C00451g or YALI0E10219g or YALI0C07678g or YALI0B09537g or YALI0D09295g or YALI0F01254g or YALI0C17237g or YALI0F19866g or YALI0E20713g or YALI0C09889g or YALI0B19338g or YALI0B20064g or YALI0B19492g or YALI0B19800g or YALI0D15422g.
- ATP + L-valine → AMP + pyrophosphate + Val-tRNA(Val) in the cytoplasm. valyl-tRNA synthetase, encoded by YALI0F20218g.
- L-valine (s_0960) ⇌ L-valine (s_0962) in the cytoplasm. valine transport, no gene assigned.
- ATP + L-valine → AMP + pyrophosphate + Val-tRNA(Val) in the cytoplasm. valyl-tRNA synthetase, encoded by YALI0F20218g.
- maltose (s_1010) → maltose (s_1009) in the cytoplasm. maltose transport, encoded by YALI0B00396g or YALI0A14212g.
- melibiose (s_1015) → melibiose (s_1014) in the cytoplasm. melibiose transport, no gene assigned.
- NAD (s_1082) ⇌ NAD (s_1084) in the cytoplasm. NAD transport, encoded by YALI0E16478g.
- AMP (s_0434) + NAD (s_1082) ⇌ AMP (s_0435) + NAD (s_1084) in the cytoplasm. NAD transport, encoded by YALI0E16478g.
- NAD (s_1085) ⇌ NAD (s_1082) in the cytoplasm. NAD transport, no gene assigned.
- NAD (s_1082) ⇌ NAD (s_1083) in the cytoplasm. NAD transport, no gene assigned.
- NADH (s_1087) ⇌ NADH (s_1088) in the cytoplasm. NADH transport, no gene assigned.
- NADPH (s_1096) ⇌ NADPH (s_1097) in the cytoplasm. NADPH transport, no gene assigned.
- ammonium (s_0430) ⇌ ammonium (s_0432) in the cytoplasm. NH3 transport, no gene assigned.
- NMN (s_1109) → NMN (s_1108) in the cytoplasm. NMN transport, no gene assigned.
- oxygen (s_1160) ⇌ oxygen (s_1161) in the cytoplasm. O2 transport, no gene assigned.
- oxygen (s_1160) ⇌ oxygen (s_1163) in the cytoplasm. O2 transport, no gene assigned.
- oxygen (s_1162) ⇌ oxygen (s_1160) in the cytoplasm. O2 transport, no gene assigned.
- oxygen (s_1160) ⇌ oxygen (s_1164) in the cytoplasm. O2 transport, no gene assigned.
- stearate (s_1330) → stearate (s_1329) in the cytoplasm. octadecanoate (n-C18:0) transport, no gene assigned.
- oleate (s_1146) → oleate (s_1145) in the cytoplasm. octadecenoate (n-C18:1) transport, no gene assigned.
- linoleic acid (s_0997) → linoleic acid (s_0995) in the cytoplasm. octadecynoate (n-C18:2) transport, no gene assigned.
- glutathione disulfide (s_0722) → glutathione disulfide (s_0721) in the cytoplasm. oxidized glutathione uniport, no gene assigned.
- phenethyl acetate (s_1201) → phenethyl acetate (s_1202) in the cytoplasm. phenethyl acetate transport, no gene assigned.
- phosphate (s_1207) ⇌ phosphate (s_1212) in the cytoplasm. phosphate transport, no gene assigned.
- phosphate (s_1207) ⇌ phosphate (s_1213) in the cytoplasm. phosphate transport, no gene assigned.
- phosphate (s_1207) ⇌ phosphate (s_1211) in the cytoplasm. phosphate transport, encoded by YALI0F14223g or YALI0C05753g.
- phosphate (s_1209) ⇌ phosphate (s_1207) in the cytoplasm. phosphate transport, encoded by YALI0E23859g or YALI0E31064g or YALI0D08382g or YALI0A15125g or YALI0A21307g.
- phosphate (s_1207) ⇌ phosphate (s_1211) in the cytoplasm. phosphate transport, encoded by YALI0F14223g or YALI0C05753g.
- phosphate (s_1207) ⇌ phosphate (s_1214) in the cytoplasm. phosphate transport, no gene assigned.
- phospholipid (s_1246) ⇌ phospholipid (s_1245) in the cytoplasm. phospholipid translocation, encoded by YALI0F02475g.
- potassium (s_1255) ⇌ potassium (s_1254) in the cytoplasm. potassium transport, encoded by YALI0B17864g.
- pyridoxine (s_1275) ⇌ pyridoxine (s_1274) in the cytoplasm. pyridoxine symport, encoded by YALI0D07392g.
- ATP + pyridoxine → ADP + pyridoxine 5'-phosphate in the cytoplasm. pyridoxine kinase, no gene assigned.
- oxygen + pyridoxine 5'-phosphate ⇌ hydrogen peroxide + pyridoxal 5'-phosphate in the cytoplasm. pyridoxine 5'-phosphate oxidase, encoded by YALI0D14322g.
- oxygen + pyridoxine ⇌ hydrogen peroxide + pyridoxal in the cytoplasm. pyridoxine oxidase, encoded by YALI0D14322g.
- ATP + pyridoxal → ADP + pyridoxal 5'-phosphate in the cytoplasm. pyridoxal kinase, no gene assigned.
- ammonium + 0.5 oxygen + pyridoxal ⇌ 2 hydrogen peroxide + pyridoxamine in the cytoplasm. pyridoxal oxidase, encoded by YALI0D14322g.
- ATP + pyridoxamine → ADP + pyridoxamine 5'-phosphate in the cytoplasm. pyridoxamine kinase, no gene assigned.
- pyridoxamine 5'-phosphate → phosphate + pyridoxamine in the cytoplasm. hypothetical enyme, no gene assigned.
- oxygen + pyridoxamine 5'-phosphate → ammonium + hydrogen peroxide + pyridoxal 5'-phosphate in the cytoplasm. pyridoxamine 5'-phosphate oxidase, encoded by YALI0D14322g.
- pyruvate (s_1278) → pyruvate (s_1277) in the cytoplasm. pyruvate transport, encoded by YALI0C21406g or YALI0B19470g or YALI0C15488g or YALI0D24607g or YALI0E32901g or YALI0D20108g.
- D-ribose (s_0556) → D-ribose (s_0555) in the cytoplasm. ribose transporter, no gene assigned.
- S-adenosyl-L-methionine (s_1295) → S-adenosyl-L-methionine (s_1293) in the cytoplasm. S-adenosyl-L-methionine transport, encoded by YALI0B16522g or YALI0C00451g or YALI0E10219g or YALI0C07678g or YALI0B09537g or YALI0D09295g or YALI0F01254g or YALI0C17237g or YALI0F19866g or YALI0E20713g or YALI0C09889g or YALI0B19338g or YALI0B20064g or YALI0B19492g or YALI0B19800g or YALI0D15422g.
- S-methyl-L-methionine (s_1302) → S-methyl-L-methionine (s_1301) in the cytoplasm. S-methylmethionine permease, encoded by YALI0B16522g or YALI0C00451g or YALI0E10219g or YALI0C07678g or YALI0B09537g or YALI0D09295g or YALI0F01254g or YALI0C17237g or YALI0F19866g or YALI0E20713g or YALI0C09889g or YALI0B19338g or YALI0B20064g or YALI0B19492g or YALI0B19800g or YALI0D15422g.
- sodium (s_1319) ⇌ sodium (s_1320) in the cytoplasm. sodium proton antiporter, encoded by YALI0C00759g.
- sucrose (s_1346) → sucrose (s_1345) in the cytoplasm. sucrose transport, no gene assigned.
- sulphate (s_1348) → sulphate (s_1347) in the cytoplasm. sulfate uniport, encoded by YALI0B17930g.
- ATP + sulphate → 5'-adenylyl sulfate + pyrophosphate in the cytoplasm. sulfate adenylyltransferase, encoded by YALI0B08184g.
- 5'-adenylyl sulfate + ATP → 3'-phospho-5'-adenylyl sulfate + ADP in the cytoplasm. adenylyl-sulfate kinase, encoded by YALI0E00418g.
- ADP + sulphate ⇌ 5'-adenylyl sulfate + phosphate in the cytoplasm. sulfate adenylyltransferase (ADP), encoded by YALI0F30349g.
- taurine (s_1351) ⇌ taurine (s_1352) in the cytoplasm. taurine transport, no gene assigned.
- tetracosanoyl-CoA (s_1355) ⇌ tetracosanoyl-CoA (s_1356) in the cytoplasm. tetracosanoyl-CoA transport, no gene assigned.
- tetracosanoyl-CoA → acyl-CoA in the cytoplasm. isa acyl-CoA, no gene assigned.
- thymidine (s_1374) → thymidine (s_1373) in the cytoplasm. thymidine transport, no gene assigned.
- alpha,alpha-trehalose (s_0417) → alpha,alpha-trehalose (s_0416) in the cytoplasm. trehalose transporter, no gene assigned.
- uracil (s_1422) → uracil (s_1421) in the cytoplasm. uracil transport, encoded by YALI0D05621g.
- uridine (s_1428) → uridine (s_1427) in the cytoplasm. uridine transport, encoded by YALI0D05621g.
- xanthosine (s_1444) → xanthosine (s_1443) in the cytoplasm. xanthosine transport, no gene assigned.
- zymosterol (s_1450) ⇌ zymosterol (s_1447) in the cytoplasm. zymosterol transport, encoded by YALI0E14729g or YALI0F17996g or YALI0D25828g or YALI0B02544g or YALI0C20265g or YALI0B12980g.
- (S)-3-hydroxydecanoyl-CoA → acyl-CoA in the cytoplasm. isa acyl-CoA, no gene assigned.
- (S)-3-hydroxylauroyl-CoA → acyl-CoA in the cytoplasm. isa acyl-CoA, no gene assigned.
- 3-oxodecanoyl-CoA → acyl-CoA in the cytoplasm. isa acyl-CoA, no gene assigned.
- 3-oxolauroyl-CoA → acyl-CoA in the cytoplasm. isa acyl-CoA, no gene assigned.
- 3-oxohexacosanoyl-CoA → acyl-CoA in the cytoplasm. isa acyl-CoA, no gene assigned.
- 3-oxopalmitoyl-CoA → acyl-CoA in the cytoplasm. isa acyl-CoA, no gene assigned.
- 3-oxooctadecanoyl-CoA → acyl-CoA in the cytoplasm. isa acyl-CoA, no gene assigned.
- 3-oxotetradecanoyl-CoA → acyl-CoA in the cytoplasm. isa acyl-CoA, no gene assigned.
- 4-hydroxybenzoyl-CoA → acyl-CoA in the cytoplasm. isa acyl-CoA, no gene assigned.
- acetoacetyl-CoA → acyl-CoA in the cytoplasm. isa acyl-CoA, no gene assigned.
- acetyl-CoA → acyl-CoA in the cytoplasm. isa acyl-CoA, no gene assigned.
- decanoyl-CoA → acyl-CoA in the cytoplasm. isa acyl-CoA, no gene assigned.
- 3'-dephospho-CoA → acyl-CoA in the cytoplasm. isa acyl-CoA, no gene assigned.
- lauroyl-CoA → acyl-CoA in the cytoplasm. isa acyl-CoA, no gene assigned.
- 3-hydroxy-3-methylglutaryl-CoA → acyl-CoA in the cytoplasm. isa acyl-CoA, no gene assigned.
- itaconyl-CoA → acyl-CoA in the cytoplasm. isa acyl-CoA, no gene assigned.
- malonyl-CoA → acyl-CoA in the cytoplasm. isa acyl-CoA, no gene assigned.
- oleoyl-CoA → acyl-CoA in the cytoplasm. isa acyl-CoA, no gene assigned.
- octanoyl-CoA → acyl-CoA in the cytoplasm. isa acyl-CoA, no gene assigned.
- 4-coumaroyl-CoA → acyl-CoA in the cytoplasm. isa acyl-CoA, no gene assigned.
- pimeloyl-CoA → acyl-CoA in the cytoplasm. isa acyl-CoA, no gene assigned.
- propionyl-CoA → acyl-CoA in the cytoplasm. isa acyl-CoA, no gene assigned.
- stearoyl-CoA → acyl-CoA in the cytoplasm. isa acyl-CoA, no gene assigned.
- succinyl-CoA → acyl-CoA in the cytoplasm. isa acyl-CoA, no gene assigned.
- myristoyl-CoA → acyl-CoA in the cytoplasm. isa acyl-CoA, no gene assigned.
- trans-dec-2-enoyl-CoA → acyl-CoA in the cytoplasm. isa acyl-CoA, no gene assigned.
- trans-dodec-2-enoyl-CoA → acyl-CoA in the cytoplasm. isa acyl-CoA, no gene assigned.
- trans-hexacos-2-enoyl-CoA → acyl-CoA in the cytoplasm. isa acyl-CoA, no gene assigned.
- hexadec-2-enoyl-CoA → acyl-CoA in the cytoplasm. isa acyl-CoA, no gene assigned.
- trans-octadec-2-enoyl-CoA → acyl-CoA in the cytoplasm. isa acyl-CoA, no gene assigned.
- trans-tetradec-2-enoyl-CoA → acyl-CoA in the cytoplasm. isa acyl-CoA, no gene assigned.
- (S)-3-hydroxydecanoyl-CoA → acyl-CoA in the cytoplasm. isa acyl-CoA, no gene assigned.
- acyl-CoA + dihydroxyacetone phosphate ⇌ acylglycerone phosphates + coenzyme A in the cytoplasm. glycerol-3-phosphate/dihydroxyacetone phosphate acyltransferase, encoded by YALI0C00209g.
- (S)-3-hydroxylauroyl-CoA → acyl-CoA in the cytoplasm. isa acyl-CoA, no gene assigned.
- (S)-3-hydroxyhexacosanoyl-CoA → acyl-CoA in the cytoplasm. isa acyl-CoA, no gene assigned.
- (S)-3-hydroxypalmitoyl-CoA → acyl-CoA in the cytoplasm. isa acyl-CoA, no gene assigned.
- 3-hydroxyoctadecanoyl-CoA → acyl-CoA in the cytoplasm. isa acyl-CoA, no gene assigned.
- (S)-3-hydroxytetradecanoyl-CoA → acyl-CoA in the cytoplasm. isa acyl-CoA, no gene assigned.
- 3-oxodecanoyl-CoA → acyl-CoA in the cytoplasm. isa acyl-CoA, no gene assigned.
- 3-oxolauroyl-CoA → acyl-CoA in the cytoplasm. isa acyl-CoA, no gene assigned.
- 3-oxohexacosanoyl-CoA → acyl-CoA in the cytoplasm. isa acyl-CoA, no gene assigned.
- 3-oxopalmitoyl-CoA → acyl-CoA in the cytoplasm. isa acyl-CoA, no gene assigned.
- 3-oxooctadecanoyl-CoA → acyl-CoA in the cytoplasm. isa acyl-CoA, no gene assigned.
- 3-oxotetradecanoyl-CoA → acyl-CoA in the cytoplasm. isa acyl-CoA, no gene assigned.
- 4-hydroxybenzoyl-CoA → acyl-CoA in the cytoplasm. isa acyl-CoA, no gene assigned.
- acetoacetyl-CoA → acyl-CoA in the cytoplasm. isa acyl-CoA, no gene assigned.
- acetyl-CoA → acyl-CoA in the cytoplasm. isa acyl-CoA, no gene assigned.
- decanoyl-CoA → acyl-CoA in the cytoplasm. isa acyl-CoA, no gene assigned.
- 3'-dephospho-CoA → acyl-CoA in the cytoplasm. isa acyl-CoA, no gene assigned.
- lauroyl-CoA → acyl-CoA in the cytoplasm. isa acyl-CoA, no gene assigned.
- hexacosanoyl-CoA → acyl-CoA in the cytoplasm. isa acyl-CoA, no gene assigned.
- 3-hydroxy-3-methylglutaryl-CoA → acyl-CoA in the cytoplasm. isa acyl-CoA, no gene assigned.
- itaconyl-CoA → acyl-CoA in the cytoplasm. isa acyl-CoA, no gene assigned.
- malonyl-CoA → acyl-CoA in the cytoplasm. isa acyl-CoA, no gene assigned.
- oleoyl-CoA → acyl-CoA in the cytoplasm. isa acyl-CoA, no gene assigned.
- octanoyl-CoA → acyl-CoA in the cytoplasm. isa acyl-CoA, no gene assigned.
- 4-coumaroyl-CoA → acyl-CoA in the cytoplasm. isa acyl-CoA, no gene assigned.
- palmitoyl-CoA → acyl-CoA in the cytoplasm. isa acyl-CoA, no gene assigned.
- pimeloyl-CoA → acyl-CoA in the cytoplasm. isa acyl-CoA, no gene assigned.
- propionyl-CoA → acyl-CoA in the cytoplasm. isa acyl-CoA, no gene assigned.
- stearoyl-CoA → acyl-CoA in the cytoplasm. isa acyl-CoA, no gene assigned.
- succinyl-CoA → acyl-CoA in the cytoplasm. isa acyl-CoA, no gene assigned.
- tetracosanoyl-CoA → acyl-CoA in the cytoplasm. isa acyl-CoA, no gene assigned.
- myristoyl-CoA → acyl-CoA in the cytoplasm. isa acyl-CoA, no gene assigned.
- trans-dec-2-enoyl-CoA → acyl-CoA in the cytoplasm. isa acyl-CoA, no gene assigned.
- trans-dodec-2-enoyl-CoA → acyl-CoA in the cytoplasm. isa acyl-CoA, no gene assigned.
- trans-hexacos-2-enoyl-CoA → acyl-CoA in the cytoplasm. isa acyl-CoA, no gene assigned.
- hexadec-2-enoyl-CoA → acyl-CoA in the cytoplasm. isa acyl-CoA, no gene assigned.
- trans-octadec-2-enoyl-CoA → acyl-CoA in the cytoplasm. isa acyl-CoA, no gene assigned.
- trans-tetradec-2-enoyl-CoA → acyl-CoA in the cytoplasm. isa acyl-CoA, no gene assigned.
- palmitoleoyl-CoA → acyl-CoA in the cytoplasm. isa acyl-CoA, no gene assigned.
- oleoyl-CoA → acyl-CoA in the cytoplasm. isa acyl-CoA, no gene assigned.
- 8-amino-7-oxononanoate → fatty acid in the cytoplasm. isa fatty acid, no gene assigned.
- gamma-amino-gamma-cyanobutanoic acid → fatty acid in the cytoplasm. isa fatty acid, no gene assigned.
- decanoate → fatty acid in the cytoplasm. isa fatty acid, no gene assigned.
- laurate → fatty acid in the cytoplasm. isa fatty acid, no gene assigned.
- palmitate → fatty acid in the cytoplasm. isa fatty acid, no gene assigned.
- palmitoleate → fatty acid in the cytoplasm. isa fatty acid, no gene assigned.
- hexadecanal → fatty acid in the cytoplasm. isa fatty acid, no gene assigned.
- linoleic acid → fatty acid in the cytoplasm. isa fatty acid, no gene assigned.
- octanoate → fatty acid in the cytoplasm. isa fatty acid, no gene assigned.
- lignoceric acid → fatty acid in the cytoplasm. isa fatty acid, no gene assigned.
- myristate → fatty acid in the cytoplasm. isa fatty acid, no gene assigned.
- myristoleate → fatty acid in the cytoplasm. isa fatty acid, no gene assigned.
- (S)-3-methyl-2-oxopentanoate → fatty acid in the cytoplasm. isa fatty acid, no gene assigned.
- gamma-aminobutyrate → fatty acid in the cytoplasm. isa fatty acid, no gene assigned.
- 8-amino-7-oxononanoate → fatty acid in the cytoplasm. isa fatty acid, no gene assigned.
- gamma-amino-gamma-cyanobutanoic acid → fatty acid in the cytoplasm. isa fatty acid, no gene assigned.
- decanoate → fatty acid in the cytoplasm. isa fatty acid, no gene assigned.
- laurate → fatty acid in the cytoplasm. isa fatty acid, no gene assigned.
- palmitate → fatty acid in the cytoplasm. isa fatty acid, no gene assigned.
- palmitoleate → fatty acid in the cytoplasm. isa fatty acid, no gene assigned.
- hexadecanal → fatty acid in the cytoplasm. isa fatty acid, no gene assigned.
- linoleic acid → fatty acid in the cytoplasm. isa fatty acid, no gene assigned.
- octanoate → fatty acid in the cytoplasm. isa fatty acid, no gene assigned.
- lignoceric acid → fatty acid in the cytoplasm. isa fatty acid, no gene assigned.
- myristate → fatty acid in the cytoplasm. isa fatty acid, no gene assigned.
- myristoleate → fatty acid in the cytoplasm. isa fatty acid, no gene assigned.
- (S)-3-methyl-2-oxopentanoate → fatty acid in the cytoplasm. isa fatty acid, no gene assigned.
- gamma-aminobutyrate → fatty acid in the cytoplasm. isa fatty acid, no gene assigned.
- 8-amino-7-oxononanoate → fatty acid in the cytoplasm. isa fatty acid, no gene assigned.
- gamma-amino-gamma-cyanobutanoic acid → fatty acid in the cytoplasm. isa fatty acid, no gene assigned.
- decanoate → fatty acid in the cytoplasm. isa fatty acid, no gene assigned.
- laurate → fatty acid in the cytoplasm. isa fatty acid, no gene assigned.
- palmitate → fatty acid in the cytoplasm. isa fatty acid, no gene assigned.
- palmitoleate → fatty acid in the cytoplasm. isa fatty acid, no gene assigned.
- hexadecanal → fatty acid in the cytoplasm. isa fatty acid, no gene assigned.
- linoleic acid → fatty acid in the cytoplasm. isa fatty acid, no gene assigned.
- octanoate → fatty acid in the cytoplasm. isa fatty acid, no gene assigned.
- lignoceric acid → fatty acid in the cytoplasm. isa fatty acid, no gene assigned.
- myristate → fatty acid in the cytoplasm. isa fatty acid, no gene assigned.
- myristoleate → fatty acid in the cytoplasm. isa fatty acid, no gene assigned.
- (S)-3-methyl-2-oxopentanoate → fatty acid in the cytoplasm. isa fatty acid, no gene assigned.
- fatty acid + sn-glycero-3-phosphocholine ⇌ 1-acylglycerophosphocholine in the cytoplasm. phospholipase B, encoded by YALI0F19228g or YALI0F14113g or YALI0E16060g or YALI0D08206g or YALI0B01771g.
- gamma-aminobutyrate → fatty acid in the cytoplasm. isa fatty acid, no gene assigned.
- 8-amino-7-oxononanoate → fatty acid in the cytoplasm. isa fatty acid, no gene assigned.
- gamma-amino-gamma-cyanobutanoic acid → fatty acid in the cytoplasm. isa fatty acid, no gene assigned.
- decanoate → fatty acid in the cytoplasm. isa fatty acid, no gene assigned.
- laurate → fatty acid in the cytoplasm. isa fatty acid, no gene assigned.
- palmitate → fatty acid in the cytoplasm. isa fatty acid, no gene assigned.
- palmitoleate → fatty acid in the cytoplasm. isa fatty acid, no gene assigned.
- hexadecanal → fatty acid in the cytoplasm. isa fatty acid, no gene assigned.
- linoleic acid → fatty acid in the cytoplasm. isa fatty acid, no gene assigned.
- octanoate → fatty acid in the cytoplasm. isa fatty acid, no gene assigned.
- lignoceric acid → fatty acid in the cytoplasm. isa fatty acid, no gene assigned.
- myristate → fatty acid in the cytoplasm. isa fatty acid, no gene assigned.
- myristoleate → fatty acid in the cytoplasm. isa fatty acid, no gene assigned.
- (S)-3-methyl-2-oxopentanoate → fatty acid in the cytoplasm. isa fatty acid, no gene assigned.
- gamma-aminobutyrate → fatty acid in the cytoplasm. isa fatty acid, no gene assigned.
- 8-amino-7-oxononanoate → fatty acid in the cytoplasm. isa fatty acid, no gene assigned.
- gamma-amino-gamma-cyanobutanoic acid → fatty acid in the cytoplasm. isa fatty acid, no gene assigned.
- decanoate → fatty acid in the cytoplasm. isa fatty acid, no gene assigned.
- laurate → fatty acid in the cytoplasm. isa fatty acid, no gene assigned.
- palmitate → fatty acid in the cytoplasm. isa fatty acid, no gene assigned.
- palmitoleate → fatty acid in the cytoplasm. isa fatty acid, no gene assigned.
- linoleic acid → fatty acid in the cytoplasm. isa fatty acid, no gene assigned.
- octanoate → fatty acid in the cytoplasm. isa fatty acid, no gene assigned.
- myristate → fatty acid in the cytoplasm. isa fatty acid, no gene assigned.
- myristoleate → fatty acid in the cytoplasm. isa fatty acid, no gene assigned.
- cerotic acid → fatty acid in the cytoplasm. isa fatty acid, no gene assigned.
- inositol phosphomannosylinositol phosphoceramide A (C24) → inositol phosphomannosylinositol phosphoceramide in the cytoplasm. isa M(IP)2C, no gene assigned.
- inositol phosphomannosylinositol phosphoceramide A (C26) → inositol phosphomannosylinositol phosphoceramide in the cytoplasm. isa M(IP)2C, no gene assigned.
- inositol phosphomannosylinositol phosphoceramide B' (C26) → inositol phosphomannosylinositol phosphoceramide in the cytoplasm. isa M(IP)2C, no gene assigned.
- inositol phosphomannosylinositol phosphoceramide B (C24) → inositol phosphomannosylinositol phosphoceramide in the cytoplasm. isa M(IP)2C, no gene assigned.
- inositol phosphomannosylinositol phosphoceramide B (C26) → inositol phosphomannosylinositol phosphoceramide in the cytoplasm. isa M(IP)2C, no gene assigned.
- inositol phosphomannosylinositol phosphoceramide C (C24) → inositol phosphomannosylinositol phosphoceramide in the cytoplasm. isa M(IP)2C, no gene assigned.
- inositol phosphomannosylinositol phosphoceramide C (C26) → inositol phosphomannosylinositol phosphoceramide in the cytoplasm. isa M(IP)2C, no gene assigned.
- inositol phosphomannosylinositol phosphoceramide D (C24) → inositol phosphomannosylinositol phosphoceramide in the cytoplasm. isa M(IP)2C, no gene assigned.
- inositol phosphomannosylinositol phosphoceramide D (C26) → inositol phosphomannosylinositol phosphoceramide in the cytoplasm. isa M(IP)2C, no gene assigned.
- inositol-P-ceramide A (C24) ⇌ 1D-myo-inositol 3-phosphate + ceramide-1 (C24) in the cytoplasm. IPS phospholipase C, encoded by YALI0D18458g.
- inositol-P-ceramide A (C26) ⇌ 1D-myo-inositol 3-phosphate + ceramide-1 (C26) in the cytoplasm. IPS phospholipase C, encoded by YALI0D18458g.
- inositol-P-ceramide B' (C24) ⇌ 1D-myo-inositol 3-phosphate + ceramide-2' (C24) in the cytoplasm. IPS phospholipase C, encoded by YALI0D18458g.
- inositol-P-ceramide B' (C26) ⇌ 1D-myo-inositol 3-phosphate + ceramide-2' (C26) in the cytoplasm. IPS phospholipase C, encoded by YALI0D18458g.
- inositol-P-ceramide B (C24) ⇌ 1D-myo-inositol 3-phosphate + ceramide-2 (C24) in the cytoplasm. IPS phospholipase C, encoded by YALI0D18458g.
- inositol-P-ceramide B (C26) ⇌ 1D-myo-inositol 3-phosphate + ceramide-2 (C26) in the cytoplasm. IPS phospholipase C, encoded by YALI0D18458g.
- inositol-P-ceramide C (C24) ⇌ 1D-myo-inositol 3-phosphate + ceramide-3 (C24) in the cytoplasm. IPS phospholipase C, encoded by YALI0D18458g.
- inositol-P-ceramide C (C26) ⇌ 1D-myo-inositol 3-phosphate + ceramide-3 (C26) in the cytoplasm. IPS phospholipase C, encoded by YALI0D18458g.
- inositol-P-ceramide D (C24) ⇌ 1D-myo-inositol 3-phosphate + ceramide-4 (C24) in the cytoplasm. IPS phospholipase C, encoded by YALI0D18458g.
- inositol-P-ceramide D (C26) ⇌ 1D-myo-inositol 3-phosphate + ceramide-4 (C26) in the cytoplasm. IPS phospholipase C, encoded by YALI0D18458g.
- mannosylinositol phosphorylceramide D (C26) ⇌ ceramide-4 (C26) + mannose-1D-myo-inositol 1-phosphate in the cytoplasm. IPS phospholipase C, encoded by YALI0D18458g.
- inositol phosphomannosylinositol phosphoceramide D (C26) ⇌ ceramide-4 (C26) + mannose-(1D-myo-inositol 1-phosphate)2 in the cytoplasm. IPS phospholipase C, encoded by YALI0D18458g.
- inositol phosphomannosylinositol phosphoceramide A (C24) ⇌ ceramide-1 (C24) + mannose-(1D-myo-inositol 1-phosphate)2 in the cytoplasm. IPS phospholipase C, encoded by YALI0D18458g.
- mannosylinositol phosphorylceramide A (C24) ⇌ ceramide-1 (C24) + mannose-1D-myo-inositol 1-phosphate in the cytoplasm. IPS phospholipase C, encoded by YALI0D18458g.
- mannosylinositol phosphorylceramide A (C26) ⇌ ceramide-1 (C26) + mannose-1D-myo-inositol 1-phosphate in the cytoplasm. IPS phospholipase C, encoded by YALI0D18458g.
- inositol phosphomannosylinositol phosphoceramide A (C26) ⇌ ceramide-1 (C26) + mannose-(1D-myo-inositol 1-phosphate)2 in the cytoplasm. IPS phospholipase C, encoded by YALI0D18458g.
- inositol phosphomannosylinositol phosphoceramide B' (C24) ⇌ ceramide-2' (C24) + mannose-(1D-myo-inositol 1-phosphate)2 in the cytoplasm. IPS phospholipase C, encoded by YALI0D18458g.
- mannosylinositol phosphorylceramide B' (C24) ⇌ ceramide-2' (C24) + mannose-1D-myo-inositol 1-phosphate in the cytoplasm. IPS phospholipase C, encoded by YALI0D18458g.
- mannosylinositol phosphorylceramide B' (C26) ⇌ ceramide-2' (C26) + mannose-1D-myo-inositol 1-phosphate in the cytoplasm. IPS phospholipase C, encoded by YALI0D18458g.
- inositol phosphomannosylinositol phosphoceramide B' (C26) ⇌ ceramide-2' (C26) + mannose-(1D-myo-inositol 1-phosphate)2 in the cytoplasm. IPS phospholipase C, encoded by YALI0D18458g.
- inositol phosphomannosylinositol phosphoceramide B (C24) ⇌ ceramide-2 (C24) + mannose-(1D-myo-inositol 1-phosphate)2 in the cytoplasm. IPS phospholipase C, encoded by YALI0D18458g.
- mannosylinositol phosphorylceramide B (C24) ⇌ ceramide-2 (C24) + mannose-1D-myo-inositol 1-phosphate in the cytoplasm. IPS phospholipase C, encoded by YALI0D18458g.
- mannosylinositol phosphorylceramide B (C26) ⇌ ceramide-2 (C26) + mannose-1D-myo-inositol 1-phosphate in the cytoplasm. IPS phospholipase C, encoded by YALI0D18458g.
- inositol phosphomannosylinositol phosphoceramide B (C26) ⇌ ceramide-2 (C26) + mannose-(1D-myo-inositol 1-phosphate)2 in the cytoplasm. IPS phospholipase C, encoded by YALI0D18458g.
- inositol phosphomannosylinositol phosphoceramide C (C24) ⇌ ceramide-3 (C24) + mannose-(1D-myo-inositol 1-phosphate)2 in the cytoplasm. IPS phospholipase C, encoded by YALI0D18458g.
- mannosylinositol phosphorylceramide C (C24) ⇌ ceramide-3 (C24) + mannose-1D-myo-inositol 1-phosphate in the cytoplasm. IPS phospholipase C, encoded by YALI0D18458g.
- mannosylinositol phosphorylceramide C (C26) ⇌ ceramide-3 (C26) + mannose-1D-myo-inositol 1-phosphate in the cytoplasm. IPS phospholipase C, encoded by YALI0D18458g.
- inositol phosphomannosylinositol phosphoceramide C (C26) ⇌ ceramide-3 (C26) + mannose-(1D-myo-inositol 1-phosphate)2 in the cytoplasm. IPS phospholipase C, encoded by YALI0D18458g.
- inositol phosphomannosylinositol phosphoceramide D (C24) ⇌ ceramide-4 (C24) + mannose-(1D-myo-inositol 1-phosphate)2 in the cytoplasm. IPS phospholipase C, encoded by YALI0D18458g.
- mannosylinositol phosphorylceramide D (C24) ⇌ ceramide-4 (C24) + mannose-1D-myo-inositol 1-phosphate in the cytoplasm. IPS phospholipase C, encoded by YALI0D18458g.
- ATP + GDP ⇌ ADP + GTP in the cytoplasm. nucleoside diphosphate kinase, encoded by YALI0F09229g.
- ⇌. H+ exchange, no gene assigned.
- ⇌. water exchange, no gene assigned.
- ATP → ADP + phosphate in the cytoplasm. V-ATPase, Golgi, encoded by YALI0A11143g and YALI0E11355g and YALI0D00583g and YALI0E08617g and YALI0A09900g and YALI0F15631g and YALI0E16192g and YALI0F24475g and YALI0F16181g and YALI0E31471g and YALI0E27346g and (YALI0E09933g or YALI0F31119g) and YALI0F09405g.
- ATP → ADP + phosphate in the cytoplasm. V-ATPase, vacuole, encoded by YALI0A11143g and YALI0E11355g and YALI0D00583g and YALI0E08617g and YALI0A09900g and YALI0F15631g and YALI0E16192g and YALI0F24475g and YALI0F16181g and YALI0E31471g and YALI0E27346g and (YALI0E09933g or YALI0F31119g) and YALI0F09405g.
- 5-formyltetrahydrofolic acid (s_5470088922863450173868994652061105506176428423222024789781643264) ⇌ 5-formyltetrahydrofolic acid (s_0326) in the cytoplasm. 5-formyltetrahydrofolic acid transport, no gene assigned.
- 5-formyltetrahydrofolic acid + ATP → 5,10-methenyl-THF + ADP + phosphate in the cytoplasm. 5-formethyltetrahydrofolate cyclo-ligase, encoded by YALI0D01309g.
- 5-formyltetrahydrofolic acid + ATP → 10-formyl-THF + ADP + phosphate in the cytoplasm. 5-formyltetrahydrofolate:10-formyltetrahydrofolate isomerase, no gene assigned.
- (R)-mevalonate (s_1835111557372697389266471572924970020013327129118188667305721856) ⇌ (R)-mevalonate (s_0031) in the cytoplasm. (R)-mevalonate transport, no gene assigned.
- (R)-mevalonate + ATP → (R)-5-phosphomevalonic acid + ADP in the cytoplasm. mevalonate kinase (atp), encoded by YALI0B16038g.
- (R)-mevalonate + GTP → (R)-5-phosphomevalonic acid + GDP in the cytoplasm. mevalonate kinase (gtp), encoded by YALI0B16038g.
- FMN ⇌ phosphate + riboflavin in the cytoplasm. acid phosphatase (secreted), encoded by YALI0C06930g.
- riboflavin (s_1284) → riboflavin (s_1283) in the cytoplasm. riboflavin transport, no gene assigned.
- decane (s_5001) ⇌ decane (s_5002) in the cytoplasm. decane transport, no gene assigned.
- hexadecane (s_5004) ⇌ hexadecane (s_5005) in the cytoplasm. hexadecane transport, no gene assigned.
- 1-phosphatidyl-1D-myo-inositol 3-phosphate + ATP → 1-phosphatidyl-1D-myo-inositol 3,5-bisphosphate + ADP in the cytoplasm. 1-phosphatidylinositol-3-phosphate 5-kinase, encoded by YALI0E29161g.
- 1-phosphatidyl-1D-myo-inositol 3,5-bisphosphate ⇌ 1-phosphatidyl-1D-myo-inositol 3-phosphate + phosphate in the cytoplasm. polyphosphatidylinositol phosphatase, encoded by YALI0D06413g.
- hydrogen peroxide + TRX1 → YLR043C disulphide in the cytoplasm. hydrogen peroxide reductase (thioredoxin), encoded by YALI0F08195g and (YALI0F01496g or YALI0E23540g).
- NADPH + YLR043C disulphide → NADP(+) + TRX1 in the cytoplasm. thioredoxin reductase (NADPH), encoded by YALI0E23540g and (YALI0D27126g or YALI0E18029g) and YALI0F01496g.
- phosphatidyl-L-serine → carbon dioxide + phosphatidylethanolamine in the cytoplasm. phosphatidylserine decarboxylase, encoded by YALI0D03480g.
- phosphatidyl-L-serine → carbon dioxide + phosphatidylethanolamine in the cytoplasm. phosphatidylserine decarboxylase, encoded by YALI0D03480g.
- phosphatidyl-L-serine (s_1220) ⇌ phosphatidyl-L-serine (s_1219) in the cytoplasm. DNF1 flippase, encoded by YALI0C00495g.
- phosphatidyl-L-serine (s_1222) ⇌ phosphatidyl-L-serine (s_1220) in the cytoplasm. DNF3 flippase, encoded by YALI0E04169g.
- phosphatidyl-L-serine (s_1220) ⇌ phosphatidyl-L-serine (s_1222) in the cytoplasm. phosphatidyl-L-serine transport, no gene assigned.
- phosphatidyl-L-serine (s_1220) ⇌ phosphatidyl-L-serine (s_1224) in the cytoplasm. phosphatidyl-L-serine transport, no gene assigned.
Boundary reactions, cytoplasm, enters the system: 2',3'-cyclic AMP.
Boundary reactions, cytoplasm, leaves the system: O-mannosylated protein; biomass; YHR005C, myristoylated at G2, palmitoylated at C3; farnesylated protein with methylated C-terminal; geranylgeranylated protein with methylated C-terminal; palmitoylated YAL014C; palmitoylated YAL030W; palmitoylated YBR023C; palmitoylated YDR468C; palmitoylated YEL013W; glycan G13046; PIB1:phosphatidylinositol 3-phosphate; Gly-tRNA(Gly); Ala-tRNA(Ala); Arg-tRNA(Arg); Arg-tRNA(Arg); Asn-tRNA(Asn); Asn-tRNA(Asn); Asp-tRNA(Asp); Asp-tRNA(Asp); Cys-tRNA(Cys); Gln-tRNA(Gln); Glu-tRNA(Glu); Glu-tRNA(Glu); His-tRNA(His); His-tRNA(His); Ile-tRNA(Ile); Ile-tRNA(Ile); Leu-tRNA(Leu); Leu-tRNA(Leu); Lys-tRNA(Lys); Lys-tRNA(Lys); Met-tRNA(Met); Met-tRNA(Met); Phe-tRNA(Phe); Phe-tRNA(Phe); Pro-tRNA(Pro); Ser-tRNA(Ser); Thr-tRNA(Thr); Thr-tRNA(Thr); Trp-tRNA(Trp); Trp-tRNA(Trp); Tyr-tRNA(Tyr); Tyr-tRNA(Tyr); Val-tRNA(Val); Val-tRNA(Val); fMet-tRNA(fMet); episteryl palmitoleate; lanosteryl palmitoleate; 1D-myo-inositol 4,5-bisphosphate:AVO1:AVO2:BIT61:LST8:SLM1:TOR2:TSC11; 1D-myo-inositol 4,5-bisphosphate:AVO1:AVO2:BIT61:LST8:SLM2:TOR2:TSC11; (1->3)-beta-D-glucan; (R)-carnitine; (R)-lactate; (R)-pantothenate; (R,R)-2,3-butanediol; (S)-3-methyl-2-oxopentanoate; (S)-lactate; (S)-malate; 1-(sn-glycero-3-phospho)-1D-myo-inositol; 1-acylglycerophosphocholine; 2'-deoxyadenosine; deoxycytidine; 2'-deoxyguanosine; 2'-deoxyinosine; 2'-deoxyuridine; 2-hydroxybutyric acid; 2-isopropylmalate; 2-methylbutanol; 2-methylbutanal; 2-methylbutyl acetate; 2-oxoglutarate; 2-phenylethanol; 3-methylbutanal; 4-aminobenzoate; 5-aminolevulinate; 7,8-diaminononanoate; 8-amino-7-oxononanoate; 9H-xanthine; acetaldehyde; acetate; adenine; adenosine; adenosine 3',5'-bismonophosphate; allantoate; allantoin; alpha,alpha-trehalose; alpha-D-glucosamine 6-phosphate; bicarbonate; biotin; carbon dioxide; choline; citrate(3-); cytidine; cytosine; D-arabinose; D-fructose; D-galactose; D-galacturonate; D-glucitol; D-mannose; D-ribose; D-xylose; decanoate; dTTP; episterol; ergosterol; ethanol; ethanolamine; ethyl acetate; fatty acid; fecosterol; FMN; formate; fumarate; gamma-amino-gamma-cyanobutanoic acid; gamma-aminobutyrate; glutathione; glutathione disulfide; glycerol; L-glycine; glycolaldehyde; glyoxylate; guanine; guanosine; hexadecanal; hypoxanthine; indol-3-ylacetaldehyde; inosine; iron(2+); isoamyl acetate; isoamylol; isobutanol; isobutyl acetate; isobutyraldehyde; L-alanine; L-arabinitol; L-arabinose; L-arginine; L-asparagine; L-aspartate; L-cysteine; L-glucitol; L-glutamate; L-glutamine; L-histidine; L-isoleucine; L-leucine; L-lysine; L-methionine.
Boundary reactions, cytoplasm, leaves the system: L-phenylalanine; L-proline; L-serine; L-sorbose; L-threonine; L-tryptophan; L-tyrosine; L-valine; lanosterol; laurate; lignoceric acid; linoleic acid; maltose; melibiose; myo-inositol; myristate; myristoleate; N,N'-diformyldityrosine; NADP(+); nicotinate; NMN; octanoate; oleate; ornithine; oxaloacetate(2-); palmitate; palmitoleate; pectin; phenethyl acetate; phenylacetaldehyde; phospholipid; potassium; putrescine; pyridoxine; pyruvate; riboflavin; S-adenosyl-L-methionine; S-methyl-L-methionine; sn-glycero-3-phosphocholine; sodium; spermidine; spermine; stearate; succinate; sucrose; sulphite; taurine; thiamine(1+); thiamine(1+) diphosphate(1-); thiamine(1+) monophosphate; thymidine; thymine; tryptophol; uracil; urea; uridine; xanthosine; xylitol; zymosterol; 5-formyltetrahydrofolic acid; folic acid; (R)-mevalonate; decane; hexadecane; tributyrin; erythritol.
Boundary reactions, cytoplasm, both ways: ammonium; D-glucose; oxygen; phosphate; sulphate.